Pathway: Ether lipid metabolism - Citrobacter sp. TBCP-5362
KEGG pathway ciq00565
Organism: Citrobacter sp. TBCP-5362 (Prokaryotes > Bacteria > Enterobacteria > Citrobacter)
Derived from the reference map by orthology, which does not show that the pathway is active here.
Only part of this genome's gene assignments is listed here.
Class: Metabolism > Lipid metabolism

Reactions
* O-1-Alk-1-enyl-2-acyl-sn-glycero-3-phosphoethanolamine => 1-(1-Alkenyl)-sn-glycero-3-phosphoethanolamine. O-1-Alk-1-enyl-2-acyl-sn-glycero-3-phosphoethanolamine + H2O <=> 1-(1-Alkenyl)-sn-glycero-3-phosphoethanolamine + Carboxylate (R07379, EC 3.1.1.4). Catalysed by phospholipase A1/A2: pldA (FD428_21190).
* 1-Radyl-2-acyl-sn-glycero-3-phosphocholine => 1-Organyl-2-lyso-sn-glycero-3-phosphocholine. 1-Radyl-2-acyl-sn-glycero-3-phosphocholine + H2O <=> 1-Organyl-2-lyso-sn-glycero-3-phosphocholine + Carboxylate (R07387, EC 3.1.1.4). Catalysed by phospholipase A1/A2: pldA.
